Naphthalene degradation in Streptococcus mitis
Subsystem of 28037.232 (emmamglass/Bacterial_Pathogens_GENRE_Database), a genome-scale metabolic model of Streptococcus mitis. It holds 8 reactions and 5 genes.
The model file names no subsystems; reactions are grouped by the subsystem or pathway that their identifiers have in BiGG, VMH, KEGG or MetaCyc, so a group may be only a fragment of its pathway.
Identifiers like sor:SOR_0187 are KEGG genes, often of other species, which seem to stand in for this genome's matching genes.

1. Alcohol:Nad+ Oxidoreductase, EC 1.1.1.1
   (2-Naphthyl)methanol + NAD ⇌ 2-Naphthaldehyde + NADH + H+  (cytosol)
   Genes: sor:SOR_0187 or std:SPPN_10495 or snb:SP670_0357 or ste:STER_0949

2. 1-Hydroxymethylnaphthalene:Nad+ Oxidoreductase, EC 1.1.1.1
   1-Naphthalenemethanol + NAD ⇌ 1-Naphthaldehyde + NADH + H+  (cytosol)
   Genes: sor:SOR_0187 or std:SPPN_10495 or snb:SP670_0357 or ste:STER_0949

3. naphthalene,NADH:oxygen oxidoreductase (1,2-hydroxylating), EC 1.14.12.12
   2-Methylnaphthalene + NADH + O2 + H+ → cis-1,2-Dihydroxy-1,2-dihydro-7-methylnaphthalene + NAD  (cytosol)
   Genes: alt:ambt_18035

4. naphthalene,NADH:oxygen oxidoreductase (1,2-hydroxylating), EC 1.14.12.12
   1-Methylnaphthalene + NADH + O2 + H+ → cis-1,2-Dihydroxy-1,2-dihydro-8-methylnaphthalene + NAD  (cytosol)
   Genes: alt:ambt_18035

5. naphthalene,NADH:oxygen oxidoreductase (1,2-hydroxylating), EC 1.14.12.12
   NADH + O2 + H+ + (2-Naphthyl)methanol → cis-1,2-Dihydroxy-1,2-dihydro-7-hydroxymethylnaphthalene + NAD  (cytosol)
   Genes: alt:ambt_18035

6. Salicylate,Nadph:Oxygen Oxidoreductase (5-Hydroxylating), EC 1.14.13.-
   SALC + NADPH + O2 + H+ → Gentisate + H2O + NADP  (cytosol)
   Genes: alt:ambt_18035

7. rxn07523, EC 1.14.13.-, 1.14.13.172
   NADH + O2 + H+ + SALC → H2O + NAD + Gentisate  (cytosol)
   Genes: alt:ambt_18035

8. naphthalene,NADH:oxygen oxidoreductase (1,2-hydroxylating), EC 1.14.12.12
   Naphthalene + NADH + O2 + H+ → cis-1,2-Dihydronaphthalene-1,2-diol + NAD  (cytosol)
   Genes: alt:ambt_18035

Genes: sor:SOR_0187, std:SPPN_10495, snb:SP670_0357, ste:STER_0949, alt:ambt_18035